Metabolic pathways - Dermacoccus nishinomiyaensis (part 1 of 6)
KEGG pathway dni01100
Organism: Dermacoccus nishinomiyaensis (Prokaryotes > Bacteria > Actinomycetota > Dermacoccus)
Derived from the reference map by orthology, which does not show that the pathway is active here.
Class: Pathway map

Citrate cycle (TCA cycle, Krebs cycle) (module M00009, complete in this genome)
(1) Acetyl-CoA + Oxaloacetate <=> Citrate. Citrate + CoA <=> Acetyl-CoA + H2O + Oxaloacetate (R00351, EC 2.3.3.1). Catalysed by citrate synthase: gltA (HX89_04340).
(2) Citrate <=> Isocitrate. Citrate <=> cis-Aconitate + H2O (R01325, EC 4.2.1.3). Catalysed by aconitate hydratase A / 2-methylisocitrate dehydratase: acnA (HX89_06410). Then: Isocitrate <=> cis-Aconitate + H2O (R01900, EC 4.2.1.3). Catalysed by aconitate hydratase A / 2-methylisocitrate dehydratase: acnA. Alternatively: Citrate <=> Isocitrate (R01324, EC 4.2.1.3). Catalysed by aconitate hydratase A / 2-methylisocitrate dehydratase: acnA.
(3) Isocitrate <=> 2-Oxoglutarate. Isocitrate + NADP+ <=> Oxalosuccinate + NADPH + H+ (R01899, EC 1.1.1.42). Catalysed by isocitrate dehydrogenase: HX89_10740. Then: Oxalosuccinate <=> 2-Oxoglutarate + CO2 (R00268, EC 1.1.1.42). Catalysed by isocitrate dehydrogenase: HX89_10740. Alternatively: Isocitrate + NADP+ <=> 2-Oxoglutarate + CO2 + NADPH + H+ (R00267, EC 1.1.1.42). Catalysed by isocitrate dehydrogenase: HX89_10740.
(4) 2-Oxoglutarate + Enzyme N6-(lipoyl)lysine => [Dihydrolipoyllysine-residue succinyltransferase] S-succinyldihydrolipoyllysine. 2-Oxoglutarate + Thiamin diphosphate <=> 3-Carboxy-1-hydroxypropyl-ThPP + CO2 (R00621, EC 1.2.4.2). Catalysed by multifunctional 2-oxoglutarate metabolism enzyme: kgd (HX89_04725). Then: 3-Carboxy-1-hydroxypropyl-ThPP + Enzyme N6-(lipoyl)lysine <=> [Dihydrolipoyllysine-residue succinyltransferase] S-succinyldihydrolipoyllysine + Thiamin diphosphate (R03316, EC 1.2.4.2). Catalysed by multifunctional 2-oxoglutarate metabolism enzyme: kgd. Alternatively: 2-Oxoglutarate + Enzyme N6-(lipoyl)lysine <=> [Dihydrolipoyllysine-residue succinyltransferase] S-succinyldihydrolipoyllysine + CO2 (R01700, EC 1.2.4.2). Catalysed by multifunctional 2-oxoglutarate metabolism enzyme: kgd.
(5) [Dihydrolipoyllysine-residue succinyltransferase] S-succinyldihydrolipoyllysine => Succinyl-CoA + Enzyme N6-(dihydrolipoyl)lysine. Succinyl-CoA + Enzyme N6-(dihydrolipoyl)lysine <=> CoA + [Dihydrolipoyllysine-residue succinyltransferase] S-succinyldihydrolipoyllysine (R02570, EC 2.3.1.61). Catalysed by multifunctional 2-oxoglutarate metabolism enzyme: kgd.
(6) Enzyme N6-(dihydrolipoyl)lysine <=> Enzyme N6-(lipoyl)lysine. Enzyme N6-(dihydrolipoyl)lysine + NAD+ <=> Enzyme N6-(lipoyl)lysine + NADH + H+ (R07618, EC 1.8.1.4). Catalysed by dihydrolipoyl dehydrogenase: HX89_08695.
(7) Succinyl-CoA <=> Succinate. ATP + Succinate + CoA <=> ADP + Orthophosphate + Succinyl-CoA (R00405, EC 6.2.1.5). Catalysed by succinyl-CoA synthetase alpha subunit: HX89_10840; succinyl-CoA synthetase beta subunit: HX89_10845.
(8) Succinate <=> Fumarate. Quinone + Succinate <=> Hydroquinone + Fumarate (R02164, EC 1.3.5.1). Catalysed by succinate dehydrogenase flavoprotein subunit: sdhA (HX89_10620); succinate dehydrogenase iron-sulfur subunit: HX89_10615; succinate dehydrogenase cytochrome b subunit: HX89_10625.
(9) Fumarate <=> (S)-Malate. (S)-Malate <=> Fumarate + H2O (R01082, EC 4.2.1.2). Catalysed by fumarate hydratase, class I: HX89_03965; fumarate hydratase, class II: fumC (HX89_04260).
(10) (S)-Malate <=> Oxaloacetate. (S)-Malate + NAD+ <=> Oxaloacetate + NADH + H+ (R00342, EC 1.1.1.37). Catalysed by malate dehydrogenase: HX89_03955. Alternatively: (S)-Malate + Quinone <=> Oxaloacetate + Hydroquinone (R00361, EC 1.1.5.4). Catalysed by malate dehydrogenase (quinone): HX89_09070.

Pentose phosphate pathway (Pentose phosphate cycle) (module M00004, complete in this genome)
(1) beta-D-Glucose 6-phosphate <=> D-Glucono-1,5-lactone 6-phosphate. beta-D-Glucose 6-phosphate + NADP+ <=> D-Glucono-1,5-lactone 6-phosphate + NADPH + H+ (R02736, EC 1.1.1.363, 1.1.1.49). Catalysed by glucose-6-phosphate 1-dehydrogenase: HX89_07760. Alternatively: beta-D-Glucose 6-phosphate + NAD+ <=> D-Glucono-1,5-lactone 6-phosphate + NADH + H+ (R10907, EC 1.1.1.363). Catalysed by glucose-6-phosphate 1-dehydrogenase: HX89_07760.
(2) D-Glucono-1,5-lactone 6-phosphate <=> 6-Phospho-D-gluconate. D-Glucono-1,5-lactone 6-phosphate + H2O <=> 6-Phospho-D-gluconate (R02035, EC 3.1.1.31). Catalysed by 6-phosphogluconolactonase: HX89_07770.
(3) 6-Phospho-D-gluconate <=> D-Ribulose 5-phosphate. 6-Phospho-D-gluconate + NADP+ <=> D-Ribulose 5-phosphate + CO2 + NADPH + H+ (R01528, EC 1.1.1.44). Catalysed by 6-phosphogluconate dehydrogenase: HX89_00675. Alternatively: 6-Phospho-D-gluconate + NAD+ <=> D-Ribulose 5-phosphate + CO2 + NADH + H+ (R10221, EC 1.1.1.343). Catalysed by 6-phosphogluconate dehydrogenase: HX89_00675.
(4) D-Ribulose 5-phosphate <=> D-Xylulose 5-phosphate (R01529, EC 5.1.3.1). Catalysed by ribulose-phosphate 3-epimerase: HX89_08280.
(5) From the product of step 3: D-Ribulose 5-phosphate <=> D-Ribose 5-phosphate. D-Ribose 5-phosphate <=> D-Ribulose 5-phosphate (R01056, EC 5.3.1.6). Catalysed by ribose 5-phosphate isomerase B: HX89_05340.
(6) D-Ribose 5-phosphate + D-Xylulose 5-phosphate <=> Sedoheptulose 7-phosphate + D-Glyceraldehyde 3-phosphate. Sedoheptulose 7-phosphate + D-Glyceraldehyde 3-phosphate <=> D-Ribose 5-phosphate + D-Xylulose 5-phosphate (R01641, EC 2.2.1.1). Catalysed by transketolase: HX89_07745.
(7) Sedoheptulose 7-phosphate + D-Glyceraldehyde 3-phosphate <=> D-Erythrose 4-phosphate + D-Fructose 6-phosphate (R08575, EC 2.2.1.2). Catalysed by transaldolase: HX89_07750.
(8) D-Erythrose 4-phosphate + D-Xylulose 5-phosphate <=> D-Fructose 6-phosphate + D-Glyceraldehyde 3-phosphate. D-Fructose 6-phosphate + D-Glyceraldehyde 3-phosphate <=> D-Erythrose 4-phosphate + D-Xylulose 5-phosphate (R01067, EC 2.2.1.1). Catalysed by transketolase: HX89_07745.
(9) D-Fructose 6-phosphate <=> alpha-D-Glucose 6-phosphate. alpha-D-Glucose 6-phosphate <=> D-Fructose 6-phosphate (R13199, EC 5.3.1.9). Catalysed by glucose-6-phosphate isomerase: HX89_07755.
(10) alpha-D-Glucose 6-phosphate <=> beta-D-Glucose 6-phosphate (R02739, EC 5.3.1.9). Catalysed by glucose-6-phosphate isomerase: HX89_07755.

Valine/isoleucine biosynthesis, pyruvate => valine / 2-oxobutanoate => isoleucine (module M00019, complete in this genome)
(1) Pyruvate <=> (S)-2-Acetolactate. (S)-2-Acetolactate + CO2 <=> 2 Pyruvate (R00226, EC 2.2.1.6). Catalysed by acetolactate synthase I/II/III large subunit: HX89_12960; acetolactate synthase I/III small subunit: HX89_05115.
(2) (S)-2-Acetolactate <=> 3-Hydroxy-3-methyl-2-oxobutanoic acid (R05071, EC 1.1.1.86). Catalysed by ketol-acid reductoisomerase: HX89_05120.
(3) 3-Hydroxy-3-methyl-2-oxobutanoic acid => (R)-2,3-Dihydroxy-3-methylbutanoate. (R)-2,3-Dihydroxy-3-methylbutanoate + NADP+ <=> 3-Hydroxy-3-methyl-2-oxobutanoic acid + NADPH + H+ (R04440, EC 1.1.1.86). Catalysed by ketol-acid reductoisomerase: HX89_05120.
- Alternative to steps 2-3: (S)-2-Acetolactate => (R)-2,3-Dihydroxy-3-methylbutanoate. (R)-2,3-Dihydroxy-3-methylbutanoate + NADP+ <=> (S)-2-Acetolactate + NADPH + H+ (R04439, EC 1.1.1.86). Catalysed by ketol-acid reductoisomerase: HX89_05120.
(4) (R)-2,3-Dihydroxy-3-methylbutanoate <=> 3-Methyl-2-oxobutanoic acid. (R)-2,3-Dihydroxy-3-methylbutanoate <=> 3-Methyl-2-oxobutanoic acid + H2O (R04441, EC 4.2.1.9). Catalysed by dihydroxy-acid dehydratase: HX89_05125.
(5) 3-Methyl-2-oxobutanoic acid <=> L-Valine. L-Valine + 2-Oxoglutarate <=> 3-Methyl-2-oxobutanoic acid + L-Glutamate (R01214, EC 2.6.1.42). Catalysed by branched-chain amino acid aminotransferase: HX89_05145, HX89_06715.
(6) New starting compound: 2-Oxobutanoate <=> (S)-2-Aceto-2-hydroxybutanoate. Pyruvate + 2-Oxobutanoate <=> (S)-2-Aceto-2-hydroxybutanoate + CO2 (R08648, EC 2.2.1.6). Catalysed by acetolactate synthase I/II/III large subunit: HX89_12960; acetolactate synthase I/III small subunit: HX89_05115.
(7) (S)-2-Aceto-2-hydroxybutanoate <=> (R)-3-Hydroxy-3-methyl-2-oxopentanoate (R05069, EC 1.1.1.86). Catalysed by ketol-acid reductoisomerase: HX89_05120.
(8) (R)-3-Hydroxy-3-methyl-2-oxopentanoate => (R)-2,3-Dihydroxy-3-methylpentanoate. (R)-2,3-Dihydroxy-3-methylpentanoate + NADP+ <=> (R)-3-Hydroxy-3-methyl-2-oxopentanoate + NADPH + H+ (R05068, EC 1.1.1.86). Catalysed by ketol-acid reductoisomerase: HX89_05120.
(9) (R)-2,3-Dihydroxy-3-methylpentanoate <=> (S)-3-Methyl-2-oxopentanoic acid. (R)-2,3-Dihydroxy-3-methylpentanoate <=> (S)-3-Methyl-2-oxopentanoic acid + H2O (R05070, EC 4.2.1.9). Catalysed by dihydroxy-acid dehydratase: HX89_05125.
(10) (S)-3-Methyl-2-oxopentanoic acid <=> L-Isoleucine. L-Isoleucine + 2-Oxoglutarate <=> (S)-3-Methyl-2-oxopentanoic acid + L-Glutamate (R02199, EC 2.6.1.42). Catalysed by branched-chain amino acid aminotransferase: HX89_05145, HX89_06715.

Glycolysis (Embden-Meyerhof pathway), glucose => pyruvate (module M00001, complete in this genome)
(1) alpha-D-Glucose <=> alpha-D-Glucose 6-phosphate. ATP + alpha-D-Glucose <=> ADP + alpha-D-Glucose 6-phosphate (R01786, EC 2.7.1.2). Catalysed by glucokinase: HX89_06165, HX89_06170. Alternatively: Polyphosphate + alpha-D-Glucose <=> Polyphosphate + alpha-D-Glucose 6-phosphate (R02189, EC 2.7.1.63). Catalysed by polyphosphate glucokinase: HX89_08785.
(2) alpha-D-Glucose 6-phosphate <=> D-Fructose 6-phosphate. Reaction R13199 (HX89_07755), as in step 9 of module M00004.
(3) D-Fructose 6-phosphate <=> D-Fructose 1,6-bisphosphate. ATP + D-Fructose 6-phosphate <=> ADP + D-Fructose 1,6-bisphosphate (R00756, EC 2.7.1.11). Catalysed by ATP-dependent phosphofructokinase / diphosphate-dependent phosphofructokinase: HX89_02785.
(4) D-Fructose 1,6-bisphosphate <=> Glycerone phosphate + D-Glyceraldehyde 3-phosphate (R01068, EC 4.1.2.13). Catalysed by fructose-bisphosphate aldolase, class II: HX89_12235.
(5) Glycerone phosphate <=> D-Glyceraldehyde 3-phosphate. D-Glyceraldehyde 3-phosphate <=> Glycerone phosphate (R01015, EC 5.3.1.1). Catalysed by triosephosphate isomerase (TIM): HX89_07780.
(6) D-Glyceraldehyde 3-phosphate <=> 3-Phospho-D-glyceroyl phosphate. D-Glyceraldehyde 3-phosphate + Orthophosphate + NAD+ <=> 3-Phospho-D-glyceroyl phosphate + NADH + H+ (R01061, EC 1.2.1.12). Catalysed by glyceraldehyde 3-phosphate dehydrogenase (phosphorylating): HX89_07790.
(7) 3-Phospho-D-glyceroyl phosphate <=> 3-Phospho-D-glycerate. ATP + 3-Phospho-D-glycerate <=> ADP + 3-Phospho-D-glyceroyl phosphate (R01512, EC 2.7.2.3). Catalysed by phosphoglycerate kinase: pgk (HX89_07785).
(8) 3-Phospho-D-glycerate <=> 2-Phospho-D-glycerate. 2-Phospho-D-glycerate <=> 3-Phospho-D-glycerate (R01518, EC 5.4.2.11). Catalysed by 2,3-bisphosphoglycerate-dependent phosphoglycerate mutase: HX89_11815.
(9) 2-Phospho-D-glycerate <=> Phosphoenolpyruvate. 2-Phospho-D-glycerate <=> Phosphoenolpyruvate + H2O (R00658, EC 4.2.1.11). Catalysed by enolase 1/2/3: eno (HX89_11195).
(10) Phosphoenolpyruvate <=> Pyruvate. ATP + Pyruvate <=> ADP + Phosphoenolpyruvate (R00200, EC 2.7.1.40). Catalysed by pyruvate kinase: HX89_08135.

Histidine biosynthesis, PRPP => histidine (module M00026, complete in this genome)
(1) 5-Phospho-alpha-D-ribose 1-diphosphate <=> 1-(5-Phospho-D-ribosyl)-ATP. 1-(5-Phospho-D-ribosyl)-ATP + Diphosphate <=> ATP + 5-Phospho-alpha-D-ribose 1-diphosphate (R01071, EC 2.4.2.17). Catalysed by ATP phosphoribosyltransferase: HX89_08245.
(2) 1-(5-Phospho-D-ribosyl)-ATP <=> Phosphoribosyl-AMP. 1-(5-Phospho-D-ribosyl)-ATP + H2O <=> Phosphoribosyl-AMP + Diphosphate (R04035, EC 3.6.1.31). Catalysed by phosphoribosyl-ATP pyrophosphohydrolase: hisE (HX89_08250).
(3) Phosphoribosyl-AMP <=> 5-(5-Phospho-D-ribosylaminoformimino)-1-(5-phosphoribosyl)-imidazole-4-carboxamide. Phosphoribosyl-AMP + H2O <=> 5-(5-Phospho-D-ribosylaminoformimino)-1-(5-phosphoribosyl)-imidazole-4-carboxamide (R04037, EC 3.5.4.19). Catalysed by phosphoribosyl-AMP cyclohydrolase: HX89_08195.
(4) 5-(5-Phospho-D-ribosylaminoformimino)-1-(5-phosphoribosyl)-imidazole-4-carboxamide <=> N-(5'-Phospho-D-1'-ribulosylformimino)-5-amino-1-(5''-phospho-D-ribosyl)-4-imidazolecarboxamide (R04640, EC 5.3.1.16). Catalysed by phosphoribosyl isomerase A: HX89_08720.
(5) N-(5'-Phospho-D-1'-ribulosylformimino)-5-amino-1-(5''-phospho-D-ribosyl)-4-imidazolecarboxamide <=> D-erythro-1-(Imidazol-4-yl)glycerol 3-phosphate. N-(5'-Phospho-D-1'-ribulosylformimino)-5-amino-1-(5''-phospho-D-ribosyl)-4-imidazolecarboxamide + L-Glutamine <=> D-erythro-1-(Imidazol-4-yl)glycerol 3-phosphate + 1-(5'-Phosphoribosyl)-5-amino-4-imidazolecarboxamide + L-Glutamate (R04558, EC 4.3.2.10). Catalysed by imidazole glycerol-phosphate synthase subunit HisF: HX89_08230; imidazole glycerol-phosphate synthase subunit HisH: HX89_08725.
(6) D-erythro-1-(Imidazol-4-yl)glycerol 3-phosphate <=> 3-(Imidazol-4-yl)-2-oxopropyl phosphate. D-erythro-1-(Imidazol-4-yl)glycerol 3-phosphate <=> 3-(Imidazol-4-yl)-2-oxopropyl phosphate + H2O (R03457, EC 4.2.1.19). Catalysed by imidazoleglycerol-phosphate dehydratase: HX89_08735.
(7) 3-(Imidazol-4-yl)-2-oxopropyl phosphate <=> L-Histidinol phosphate. L-Histidinol phosphate + 2-Oxoglutarate <=> 3-(Imidazol-4-yl)-2-oxopropyl phosphate + L-Glutamate (R03243, EC 2.6.1.9). Catalysed by histidinol-phosphate aminotransferase: HX89_02105, HX89_08740.
(8) L-Histidinol phosphate <=> L-Histidinol. L-Histidinol phosphate + H2O <=> L-Histidinol + Orthophosphate (R03013, EC 3.1.3.15). Catalysed by histidinol-phosphatase: HX89_04610.
(9) L-Histidinol <=> L-Histidinal. L-Histidinol + NAD+ <=> L-Histidinal + NADH + H+ (R03012, EC 1.1.1.23). Catalysed by histidinol dehydrogenase: HX89_08745.
(10) L-Histidinal <=> L-Histidine. L-Histidinal + H2O + NAD+ <=> L-Histidine + NADH + H+ (R01163, EC 1.1.1.23). Catalysed by histidinol dehydrogenase: HX89_08745.

Lysine biosynthesis, succinyl-DAP pathway, aspartate => lysine (module M00016, complete in this genome)
(1) L-Aspartate <=> 4-Phospho-L-aspartate. ATP + L-Aspartate <=> ADP + 4-Phospho-L-aspartate (R00480, EC 2.7.2.4). Catalysed by aspartate kinase: HX89_13050.
(2) 4-Phospho-L-aspartate <=> L-Aspartate 4-semialdehyde. L-Aspartate 4-semialdehyde + Orthophosphate + NADP+ <=> 4-Phospho-L-aspartate + NADPH + H+ (R02291, EC 1.2.1.11). Catalysed by aspartate-semialdehyde dehydrogenase: HX89_13040, HX89_13045.
(3) L-Aspartate 4-semialdehyde <=> (2S,4S)-4-Hydroxy-2,3,4,5-tetrahydrodipicolinate. L-Aspartate 4-semialdehyde + Pyruvate <=> (2S,4S)-4-Hydroxy-2,3,4,5-tetrahydrodipicolinate + H2O (R10147, EC 4.3.3.7). Catalysed by 4-hydroxy-tetrahydrodipicolinate synthase: HX89_05615.
(4) (2S,4S)-4-Hydroxy-2,3,4,5-tetrahydrodipicolinate <=> 2,3,4,5-Tetrahydrodipicolinate. 2,3,4,5-Tetrahydrodipicolinate + NAD+ + H2O <=> (2S,4S)-4-Hydroxy-2,3,4,5-tetrahydrodipicolinate + NADH + H+ (R04198, EC 1.17.1.8). Catalysed by 4-hydroxy-tetrahydrodipicolinate reductase: HX89_05545. Alternatively: 2,3,4,5-Tetrahydrodipicolinate + NADP+ + H2O <=> (2S,4S)-4-Hydroxy-2,3,4,5-tetrahydrodipicolinate + NADPH + H+ (R04199, EC 1.17.1.8). Catalysed by 4-hydroxy-tetrahydrodipicolinate reductase: HX89_05545.
(5) 2,3,4,5-Tetrahydrodipicolinate <=> N-Succinyl-2-L-amino-6-oxoheptanedioate. Succinyl-CoA + 2,3,4,5-Tetrahydrodipicolinate + H2O <=> CoA + N-Succinyl-2-L-amino-6-oxoheptanedioate (R04365, EC 2.3.1.117). Catalysed by 2,3,4,5-tetrahydropyridine-2,6-dicarboxylate N-succinyltransferase: HX89_04350.
(6) N-Succinyl-2-L-amino-6-oxoheptanedioate <=> N-Succinyl-LL-2,6-diaminoheptanedioate. N-Succinyl-LL-2,6-diaminoheptanedioate + 2-Oxoglutarate <=> N-Succinyl-2-L-amino-6-oxoheptanedioate + L-Glutamate (R04475, EC 2.6.1.17). Catalysed by acetylornithine/N-succinyldiaminopimelate aminotransferase: argD (HX89_08600); N-succinyldiaminopimelate aminotransferase: HX89_09600.
(7) N-Succinyl-LL-2,6-diaminoheptanedioate <=> LL-2,6-Diaminoheptanedioate. N-Succinyl-LL-2,6-diaminoheptanedioate + H2O <=> Succinate + LL-2,6-Diaminoheptanedioate (R02734, EC 3.5.1.18). Catalysed by succinyl-diaminopimelate desuccinylase: HX89_04355.
(8) LL-2,6-Diaminoheptanedioate <=> meso-2,6-Diaminoheptanedioate (R02735, EC 5.1.1.7). Catalysed by diaminopimelate epimerase: HX89_05730.
(9) meso-2,6-Diaminoheptanedioate <=> L-Lysine. meso-2,6-Diaminoheptanedioate <=> L-Lysine + CO2 (R00451, EC 4.1.1.20). Catalysed by diaminopimelate decarboxylase: HX89_04750.

Gluconeogenesis, oxaloacetate => fructose-6P (module M00003, complete in this genome)
(1) Oxaloacetate <=> Phosphoenolpyruvate. GTP + Oxaloacetate <=> GDP + Phosphoenolpyruvate + CO2 (R00431, EC 4.1.1.32). Catalysed by phosphoenolpyruvate carboxykinase (GTP): HX89_02575. Alternatively: ITP + Oxaloacetate <=> IDP + Phosphoenolpyruvate + CO2 (R00726, EC 4.1.1.32). Catalysed by phosphoenolpyruvate carboxykinase (GTP): HX89_02575.
(2) Phosphoenolpyruvate <=> 2-Phospho-D-glycerate. Reaction R00658 (eno), as in step 9 of module M00001.
(3) 2-Phospho-D-glycerate <=> 3-Phospho-D-glycerate. Reaction R01518 (HX89_11815), as in step 8 of module M00001.
(4) 3-Phospho-D-glycerate <=> 3-Phospho-D-glyceroyl phosphate. Reaction R01512 (pgk), as in step 7 of module M00001.
(5) 3-Phospho-D-glyceroyl phosphate <=> D-Glyceraldehyde 3-phosphate. Reaction R01061 (HX89_07790), as in step 6 of module M00001.
(6) D-Glyceraldehyde 3-phosphate <=> Glycerone phosphate. Reaction R01015 (HX89_07780), as in step 5 of module M00001.
(7) Glycerone phosphate + D-Glyceraldehyde 3-phosphate <=> D-Fructose 1,6-bisphosphate. Reaction R01068 (HX89_12235), as in step 4 of module M00001.
(8) D-Fructose 1,6-bisphosphate <=> D-Fructose 6-phosphate. D-Fructose 1,6-bisphosphate + H2O <=> D-Fructose 6-phosphate + Orthophosphate (R00762, EC 3.1.3.11). Catalysed by fructose-1,6-bisphosphatase II: HX89_03995.

Heme biosynthesis, bacteria, glutamyl-tRNA => coproporphyrin III => heme (module M00926, complete in this genome)
(1) L-Glutamyl-tRNA(Glu) <=> (S)-4-Amino-5-oxopentanoate. L-Glutamyl-tRNA(Glu) + NADPH + H+ <=> (S)-4-Amino-5-oxopentanoate + tRNA(Glu) + NADP+ (R04109, EC 1.2.1.70). Catalysed by glutamyl-tRNA reductase: HX89_12390.
(2) (S)-4-Amino-5-oxopentanoate <=> 5-Aminolevulinate. 5-Aminolevulinate <=> (S)-4-Amino-5-oxopentanoate (R02272, EC 5.4.3.8). Catalysed by glutamate-1-semialdehyde 2,1-aminomutase: HX89_12350.
(3) 5-Aminolevulinate <=> Porphobilinogen. 2 5-Aminolevulinate <=> Porphobilinogen + 2 H2O (R00036, EC 4.2.1.24). Catalysed by porphobilinogen synthase: HX89_12375.
(4) Porphobilinogen <=> Hydroxymethylbilane. 4 Porphobilinogen + H2O <=> Hydroxymethylbilane + 4 Ammonia (R00084, EC 2.5.1.61). Catalysed by hydroxymethylbilane synthase: HX89_12385.
(5) Hydroxymethylbilane <=> Uroporphyrinogen III. Hydroxymethylbilane <=> Uroporphyrinogen III + H2O (R03165, EC 4.2.1.75). Catalysed by uroporphyrinogen-III synthase: HX89_03285; uroporphyrinogen III methyltransferase / synthase: HX89_12380.
(6) Uroporphyrinogen III <=> Coproporphyrinogen III. Uroporphyrinogen III <=> Coproporphyrinogen III + 4 CO2 (R03197, EC 4.1.1.37). Catalysed by uroporphyrinogen decarboxylase: HX89_06555.
(7) Coproporphyrinogen III <=> Coproporphyrin III. Coproporphyrinogen III + 3 Oxygen <=> Coproporphyrin III + 3 Hydrogen peroxide (R04178, EC 1.3.3.15). Catalysed by protoporphyrinogen/coproporphyrinogen III oxidase: HX89_06570.
(8) Coproporphyrin III <=> Fe-coproporphyrin III. Fe-coproporphyrin III + 2 H+ <=> Coproporphyrin III + Fe2+ (R11329, EC 4.99.1.9). Catalysed by protoporphyrin/coproporphyrin ferrochelatase: HX89_06360.
(9) Fe-coproporphyrin III <=> Heme. Fe-coproporphyrin III + 2 Hydrogen peroxide <=> Heme + 2 CO2 + 4 H2O (R11522, EC 1.3.98.5). Catalysed by hydrogen peroxide-dependent heme synthase: HX89_06575.

UDP-MurNAc biosynthesis, Fru-6P => UDP-MurNAc (module M00995, complete in this genome)
(1) D-Fructose 6-phosphate <=> D-Glucosamine 6-phosphate. L-Glutamine + D-Fructose 6-phosphate <=> L-Glutamate + D-Glucosamine 6-phosphate (R00768, EC 2.6.1.16). Catalysed by glutamine---fructose-6-phosphate transaminase (isomerizing): HX89_05425, HX89_11035.
(2) D-Glucosamine 6-phosphate <=> alpha-D-Glucosamine 1-phosphate. alpha-D-Glucosamine 1-phosphate <=> D-Glucosamine 6-phosphate (R02060, EC 5.4.2.10). Catalysed by phosphoglucosamine mutase: HX89_03945.
(3) alpha-D-Glucosamine 1-phosphate <=> N-Acetyl-alpha-D-glucosamine 1-phosphate. Acetyl-CoA + alpha-D-Glucosamine 1-phosphate <=> CoA + N-Acetyl-alpha-D-glucosamine 1-phosphate (R05332, EC 2.3.1.157). Catalysed by bifunctional UDP-N-acetylglucosamine pyrophosphorylase / glucosamine-1-phosphate N-acetyltransferase: glmU (HX89_11235).
(4) N-Acetyl-alpha-D-glucosamine 1-phosphate <=> UDP-N-acetyl-alpha-D-glucosamine. UTP + N-Acetyl-alpha-D-glucosamine 1-phosphate <=> Diphosphate + UDP-N-acetyl-alpha-D-glucosamine (R00416, EC 2.7.7.23). Catalysed by bifunctional UDP-N-acetylglucosamine pyrophosphorylase / glucosamine-1-phosphate N-acetyltransferase: glmU.
(5) UDP-N-acetyl-alpha-D-glucosamine <=> UDP-N-acetyl-3-(1-carboxyvinyl)-D-glucosamine. Phosphoenolpyruvate + UDP-N-acetyl-alpha-D-glucosamine <=> UDP-N-acetyl-3-(1-carboxyvinyl)-D-glucosamine + Orthophosphate (R00660, EC 2.5.1.7). Catalysed by UDP-N-acetylglucosamine 1-carboxyvinyltransferase: HX89_06520.
(6) UDP-N-acetyl-3-(1-carboxyvinyl)-D-glucosamine <=> UDP-N-acetylmuramate. UDP-N-acetylmuramate + NAD+ <=> UDP-N-acetyl-3-(1-carboxyvinyl)-D-glucosamine + NADH + H+ (R03191, EC 1.3.1.98). Catalysed by UDP-N-acetylmuramate dehydrogenase: HX89_03640. Alternatively: UDP-N-acetylmuramate + NADP+ <=> UDP-N-acetyl-3-(1-carboxyvinyl)-D-glucosamine + NADPH + H+ (R03192, EC 1.3.1.98). Catalysed by UDP-N-acetylmuramate dehydrogenase: HX89_03640.

Glyoxylate cycle (module M00012, complete in this genome)
(1) Acetyl-CoA + Oxaloacetate <=> Citrate. Reaction R00351 (gltA), as in step 1 of module M00009.
(2) Citrate <=> cis-Aconitate. Reaction R01325 (acnA), as in step 2 of module M00009.
(3) cis-Aconitate <=> Isocitrate. Reaction R01900 (acnA), as in step 2 of module M00009.
(4) Isocitrate <=> Glyoxylate. Isocitrate <=> Succinate + Glyoxylate (R00479, EC 4.1.3.1). Catalysed by isocitrate/methylisocitrate lyase: HX89_09675.
(5) Acetyl-CoA + Glyoxylate <=> (S)-Malate. (S)-Malate + CoA <=> Acetyl-CoA + H2O + Glyoxylate (R00472, EC 2.3.3.9). Catalysed by malate synthase: HX89_09680, HX89_13625.
(6) (S)-Malate <=> Oxaloacetate. Reaction R00342 (HX89_03955), as in step 10 of module M00009.

Threonine biosynthesis, aspartate => homoserine => threonine (module M00018, complete in this genome)
(1) L-Aspartate <=> 4-Phospho-L-aspartate. Reaction R00480 (HX89_13050), as in step 1 of module M00016.
(2) 4-Phospho-L-aspartate <=> L-Aspartate 4-semialdehyde. Reaction R02291 (HX89_13040, HX89_13045), as in step 2 of module M00016.
(3) L-Aspartate 4-semialdehyde <=> L-Homoserine. L-Homoserine + NAD+ <=> L-Aspartate 4-semialdehyde + NADH + H+ (R01773, EC 1.1.1.3). Catalysed by homoserine dehydrogenase: HX89_04755. Alternatively: L-Homoserine + NADP+ <=> L-Aspartate 4-semialdehyde + NADPH + H+ (R01775, EC 1.1.1.3). Catalysed by homoserine dehydrogenase: HX89_04755.
(4) L-Homoserine <=> O-Phospho-L-homoserine. ATP + L-Homoserine <=> ADP + O-Phospho-L-homoserine (R01771, EC 2.7.1.39). Catalysed by homoserine kinase: HX89_04765.
(5) O-Phospho-L-homoserine <=> L-Threonine. O-Phospho-L-homoserine + H2O <=> L-Threonine + Orthophosphate (R01466, EC 4.2.3.1). Catalysed by threonine synthase: HX89_04760.

Ornithine biosynthesis, glutamate => ornithine (module M00028, complete in this genome)
(1) L-Glutamate <=> N-Acetyl-L-glutamate. Acetyl-CoA + L-Glutamate <=> CoA + N-Acetyl-L-glutamate (R00259, EC 2.3.1.1). Catalysed by amino-acid N-acetyltransferase: HX89_12480; glutamate N-acetyltransferase / amino-acid N-acetyltransferase: HX89_08610; N-acetylglutamate synthase: HX89_04325.
(2) N-Acetyl-L-glutamate <=> N-Acetyl-L-glutamate 5-phosphate. ATP + N-Acetyl-L-glutamate <=> ADP + N-Acetyl-L-glutamate 5-phosphate (R02649, EC 2.7.2.8). Catalysed by acetylglutamate kinase: HX89_08605.
(3) N-Acetyl-L-glutamate 5-phosphate <=> N-Acetyl-L-glutamate 5-semialdehyde. N-Acetyl-L-glutamate 5-semialdehyde + Orthophosphate + NADP+ <=> N-Acetyl-L-glutamate 5-phosphate + NADPH + H+ (R03443, EC 1.2.1.38). Catalysed by N-acetyl-gamma-glutamyl-phosphate reductase: HX89_08620.
(4) N-Acetyl-L-glutamate 5-semialdehyde <=> N-Acetylornithine. N-Acetylornithine + 2-Oxoglutarate <=> N-Acetyl-L-glutamate 5-semialdehyde + L-Glutamate (R02283, EC 2.6.1.11). Catalysed by acetylornithine/N-succinyldiaminopimelate aminotransferase: argD.
(5) N-Acetylornithine <=> L-Ornithine. N-Acetylornithine + L-Glutamate <=> L-Ornithine + N-Acetyl-L-glutamate (R02282, EC 2.3.1.35). Catalysed by glutamate N-acetyltransferase / amino-acid N-acetyltransferase: HX89_08610.

Guanine ribonucleotide biosynthesis, IMP => GDP,GTP (module M00050, complete in this genome)
(1) IMP <=> Xanthosine 5'-phosphate. IMP + NAD+ + H2O <=> Xanthosine 5'-phosphate + NADH + H+ (R01130, EC 1.1.1.205). Catalysed by IMP dehydrogenase: HX89_10935, HX89_10955.
(2) Xanthosine 5'-phosphate <=> GMP. ATP + Xanthosine 5'-phosphate + Ammonia <=> AMP + Diphosphate + GMP (R01230, EC 6.3.5.2). Catalysed by GMP synthase (glutamine-hydrolysing): guaA (HX89_10910). Alternatively: ATP + Xanthosine 5'-phosphate + L-Glutamine + H2O <=> AMP + Diphosphate + GMP + L-Glutamate (R01231, EC 6.3.5.2). Catalysed by GMP synthase (glutamine-hydrolysing): guaA.
(3) GMP <=> GDP. ATP + GMP <=> ADP + GDP (R00332, EC 2.7.4.8). Catalysed by guanylate kinase: HX89_08325.
(4) GDP <=> GTP. ATP + GDP <=> ADP + GTP (R00330, EC 2.7.4.6). Catalysed by nucleoside-diphosphate kinase: HX89_05460.

Pyrimidine ribonucleotide biosynthesis, UMP => UDP/UTP,CDP/CTP (module M00052, complete in this genome)
(1) UMP <=> UDP. ATP + UMP <=> ADP + UDP (R00158, EC 2.7.4.22). Catalysed by uridylate kinase: pyrH (HX89_09575).
(2) UDP <=> UTP. ATP + UDP <=> ADP + UTP (R00156, EC 2.7.4.6). Catalysed by nucleoside-diphosphate kinase: HX89_05460.
(3) UTP <=> CTP. ATP + UTP + Ammonia <=> ADP + Orthophosphate + CTP (R00571, EC 6.3.4.2). Catalysed by CTP synthase: HX89_08520. Alternatively: ATP + UTP + L-Glutamine + H2O <=> ADP + Orthophosphate + CTP + L-Glutamate (R00573, EC 6.3.4.2). Catalysed by CTP synthase: HX89_08520.
(4) CTP <=> CDP. ATP + CDP <=> ADP + CTP (R00570, EC 2.7.4.6). Catalysed by nucleoside-diphosphate kinase: HX89_05460.

Coenzyme A biosynthesis, pantothenate => CoA (module M00120, complete in this genome)
(1) Pantothenate <=> D-4'-Phosphopantothenate. ATP + Pantothenate <=> ADP + D-4'-Phosphopantothenate (R03018, EC 2.7.1.33). Catalysed by type I pantothenate kinase: HX89_11040.
(2) D-4'-Phosphopantothenate <=> (R)-4'-Phosphopantothenoyl-L-cysteine. CTP + D-4'-Phosphopantothenate + L-Cysteine <=> CMP + Diphosphate + (R)-4'-Phosphopantothenoyl-L-cysteine (R04231, EC 6.3.2.5). Catalysed by phosphopantothenoylcysteine decarboxylase / phosphopantothenate---cysteine ligase: HX89_08315.
(3) (R)-4'-Phosphopantothenoyl-L-cysteine <=> Pantetheine 4'-phosphate. (R)-4'-Phosphopantothenoyl-L-cysteine <=> Pantetheine 4'-phosphate + CO2 (R03269, EC 4.1.1.36). Catalysed by phosphopantothenoylcysteine decarboxylase / phosphopantothenate---cysteine ligase: HX89_08315.
(4) Pantetheine 4'-phosphate <=> Dephospho-CoA. ATP + Pantetheine 4'-phosphate <=> Diphosphate + Dephospho-CoA (R03035, EC 2.7.7.3). Catalysed by pantetheine-phosphate adenylyltransferase: HX89_09800.
(5) Dephospho-CoA <=> CoA. ATP + Dephospho-CoA <=> ADP + CoA (R00130, EC 2.7.1.24). Catalysed by dephospho-CoA kinase: HX89_07865.

Biotin biosynthesis, pimeloyl-ACP/CoA => biotin (module M00123, complete in this genome)
(1) Pimeloyl-[acyl-carrier protein] <=> 8-Amino-7-oxononanoate. Pimeloyl-[acyl-carrier protein] + L-Alanine <=> 8-Amino-7-oxononanoate + Acyl-carrier protein + CO2 (R10124, EC 2.3.1.47). Catalysed by 8-amino-7-oxononanoate synthase: HX89_01925.
(2) New starting compound: Pimeloyl-CoA <=> 8-Amino-7-oxononanoate. Pimeloyl-CoA + L-Alanine <=> 8-Amino-7-oxononanoate + CoA + CO2 (R03210, EC 2.3.1.47). Catalysed by 8-amino-7-oxononanoate synthase: HX89_01925.
(3) 8-Amino-7-oxononanoate <=> 7,8-Diaminononanoate. S-Adenosyl-L-methionine + 8-Amino-7-oxononanoate <=> S-Adenosyl-4-methylthio-2-oxobutanoate + 7,8-Diaminononanoate (R03231, EC 2.6.1.62). Catalysed by adenosylmethionine---8-amino-7-oxononanoate aminotransferase: HX89_01930.
(4) 7,8-Diaminononanoate <=> Dethiobiotin. ATP + 7,8-Diaminononanoate + CO2 <=> ADP + Orthophosphate + Dethiobiotin (R03182, EC 6.3.3.3). Catalysed by dethiobiotin synthetase: HX89_01920.
(5) Dethiobiotin <=> Biotin. Dethiobiotin + Sulfur donor + 2 S-Adenosyl-L-methionine + 2 e- + 2 H+ <=> Biotin + 2 L-Methionine + 2 5'-Deoxyadenosine (R01078, EC 2.8.1.6). Catalysed by biotin synthase: HX89_01950.

Methionine degradation (module M00035, complete in this genome)
(1) L-Methionine <=> S-Adenosyl-L-methionine. Orthophosphate + Diphosphate + S-Adenosyl-L-methionine <=> ATP + L-Methionine + H2O (R00177, EC 2.5.1.6). Catalysed by S-adenosylmethionine synthetase: HX89_08305.
(2) S-Adenosyl-L-methionine <=> S-Adenosyl-L-homocysteine. S-Adenosyl-L-methionine + DNA cytosine <=> S-Adenosyl-L-homocysteine + 5-Methylcytosine in DNA (R04858, EC 2.1.1.37). Catalysed by DNA (cytosine-5)-methyltransferase 1: HX89_06955.
(3) S-Adenosyl-L-homocysteine <=> L-Homocysteine. S-Adenosyl-L-homocysteine + H2O <=> Adenosine + L-Homocysteine (R00192, EC 3.13.2.1). Catalysed by adenosylhomocysteinase: HX89_10185.
(4) L-Serine + L-Homocysteine <=> L-Cystathionine. L-Serine + L-Homocysteine <=> L-Cystathionine + H2O (R01290, EC 4.2.1.22). Catalysed by cystathionine beta-synthase: HX89_07140.

Adenine ribonucleotide biosynthesis, IMP => ADP,ATP (module M00049, complete in this genome)
(1) IMP <=> N6-(1,2-Dicarboxyethyl)-AMP. GTP + IMP + L-Aspartate <=> GDP + Orthophosphate + N6-(1,2-Dicarboxyethyl)-AMP (R01135, EC 6.3.4.4). Catalysed by adenylosuccinate synthase: HX89_12215.
(2) N6-(1,2-Dicarboxyethyl)-AMP <=> AMP. N6-(1,2-Dicarboxyethyl)-AMP <=> Fumarate + AMP (R01083, EC 4.3.2.2). Catalysed by adenylosuccinate lyase: HX89_01895.
(3) AMP <=> ADP. ATP + AMP <=> 2 ADP (R00127, EC 2.7.4.3). Catalysed by adenylate kinase: HX89_03880.
(4) ADP <=> ATP. ATP + NDP <=> ADP + Nucleoside triphosphate (R00331, EC 2.7.4.6). Catalysed by nucleoside-diphosphate kinase: HX89_05460.

C1-unit interconversion, prokaryotes (module M00140, complete in this genome)
(1) Tetrahydrofolate <=> 5,10-Methylenetetrahydrofolate. 5,10-Methylenetetrahydrofolate + Glycine + H2O <=> Tetrahydrofolate + L-Serine (R00945, EC 2.1.2.1). Catalysed by glycine hydroxymethyltransferase: HX89_04805.
(2) 5,10-Methylenetetrahydrofolate <=> 5,10-Methenyltetrahydrofolate. 5,10-Methylenetetrahydrofolate + NADP+ <=> 5,10-Methenyltetrahydrofolate + NADPH (R01220, EC 1.5.1.5). Catalysed by methylenetetrahydrofolate dehydrogenase (NADP+) / methenyltetrahydrofolate cyclohydrolase: HX89_10780.
(3) 5,10-Methenyltetrahydrofolate <=> 10-Formyltetrahydrofolate. 5,10-Methenyltetrahydrofolate + H2O <=> 10-Formyltetrahydrofolate + H+ (R01655, EC 3.5.4.9). Catalysed by methylenetetrahydrofolate dehydrogenase (NADP+) / methenyltetrahydrofolate cyclohydrolase: HX89_10780.
